Murein Biosynthesis in Providencia sneebia DSM 19967
Subsystem of EMBL GEMs Providencia sneebia DSM 19967, a genome-scale metabolic model of Providencia sneebia DSM 19967. It holds 12 reactions and 10 genes.
The model file names no subsystems; reactions are grouped by the subsystem or pathway that their identifiers have in BiGG, VMH, KEGG or MetaCyc, so a group may be only a fragment of its pathway.

1. Murein D,D-carboxypeptidase (murein5p3p) (periplasm) (MDDCP5pp), EC 3.4.16.4
   H2O + Two linked disacharide pentapeptide and tripeptide murein units (uncrosslinked, middle of chain) => D-Alanine + Two linked disacharide tetrapeptide and tripeptide murein units (uncrosslinked, middle of chain)  (periplasm)
   Genes: WP_008913973.1 or WP_008915015.1 or WP_008915160.1

2. Murein L,D-carboxypeptidase (murein4p3p) (periplasm) (MLDCP2Bpp), EC 3.4.17.13
   H2O + Two linked disacharide tetrapeptide and tripeptide murein units (uncrosslinked, middle of chain) => D-Alanine + Two linked disacharide tripeptide murein units (uncrosslinked, middle of chain)  (periplasm)

3. Murein polymerizing transglycosylase (MPTG)
   2 Undecaprenyl-diphospho-N-acetylmuramoyl-(N-acetylglucosamine)-L-ala-D-glu-meso-2,6-diaminopimeloyl-D-ala-D-ala [cytosol] => 2 H+ [cytosol] + 2 Undecaprenyl diphosphate [cytosol] + Two linked disacharide pentapeptide murein units (uncrosslinked, middle of chain) [periplasm]
   Genes: WP_008914287.1 or WP_008916188.1 or WP_008916510.1 or (WP_008914287.1 and WP_008915602.1) or (WP_008915602.1 and WP_008916188.1) or (WP_008915602.1 and WP_008916510.1)

4. Murein crosslinking transpeptidase 1A:(A2pm->D-ala) (periplasm) (MCTP1App)
   Two linked disacharide pentapeptide murein units (uncrosslinked, middle of chain) => D-Alanine + Two disacharide linked murein units, pentapeptide crosslinked tetrapeptide (A2pm->D-ala) (middle of chain)  (periplasm)
   Genes: WP_008914287.1 or WP_008915018.1 or WP_008916397.1 or WP_008916510.1

5. Murein D,D-carboxypeptidase (murein5px4p) (periplasm) (MDDCP1pp), EC 3.4.16.4
   H2O + Two disacharide linked murein units, pentapeptide crosslinked tetrapeptide (A2pm->D-ala) (middle of chain) => D-Alanine + Two disacharide linked murein units, tetrapeptide corsslinked tetrapeptide (A2pm->D-ala) (middle of chain)  (periplasm)
   Genes: WP_008913973.1 or WP_008915015.1 or WP_008915160.1

6. Murein L,D-carboxypeptidase (murein5px4p) (periplasm) (MLDCP1App), EC 3.4.17.13
   H2O + Two disacharide linked murein units, pentapeptide crosslinked tetrapeptide (A2pm->D-ala) (middle of chain) => D-Alanyl-D-alanine + Two disacharide linked murein units, tripeptide crosslinked tetrapeptide (A2pm->D-ala) (middle of chain)  (periplasm)

7. Murein crosslinking transpeptidase 1B:(A2pm->A2pm) (periplasm) (MCTP1Bpp)
   Two linked disacharide pentapeptide murein units (uncrosslinked, middle of chain) => D-Alanyl-D-alanine + Two disacharide linked murein units, pentapeptide corsslinked tripeptide (A2pm->A2pm) (middle of chain)  (periplasm)
   Genes: WP_008914287.1 or WP_008916510.1

8. Murein D,D-carboxypeptidase (murein5p5p) (periplasm) (MDDCP3pp), EC 3.4.16.4
   H2O + Two linked disacharide pentapeptide murein units (uncrosslinked, middle of chain) => D-Alanine + Two linked disacharide pentapeptide and tetrapeptide murein units (uncrosslinked, middle of chain)  (periplasm)
   Genes: WP_008913973.1 or WP_008915015.1 or WP_008915160.1

9. Murein D,D-carboxypeptidase (murein5p4p) (periplasm) (MDDCP4pp), EC 3.4.16.4
   H2O + Two linked disacharide pentapeptide and tetrapeptide murein units (uncrosslinked, middle of chain) => D-Alanine + Two linked disacharide tetrapeptide murein units (uncrosslinked, middle of chain)  (periplasm)
   Genes: WP_008913973.1 or WP_008915015.1 or WP_008915160.1

10. Murein polymerizing transglycosylase 2 (three linked units) (MPTG2)
   Undecaprenyl-diphospho-N-acetylmuramoyl-(N-acetylglucosamine)-L-ala-D-glu-meso-2,6-diaminopimeloyl-D-ala-D-ala [cytosol] + Two linked disacharide pentapeptide murein units (uncrosslinked, middle of chain) [periplasm] => H+ [cytosol] + Undecaprenyl diphosphate [cytosol] + Three linked disacharide pentapeptide murein units (uncrosslinked, middle of chain) [periplasm]
   Genes: WP_008914287.1 or WP_008914703.1 or WP_008916188.1 or WP_008916510.1 or (WP_008914287.1 and WP_008915602.1) or (WP_008915602.1 and WP_008916188.1) or (WP_008915602.1 and WP_008916510.1)

11. Murein crosslinking transpeptidase 1A:(A2pm->D-ala) (periplasm) (MCTP2App)
   Three linked disacharide pentapeptide murein units (uncrosslinked, middle of chain) => 2 D-Alanine + Three disacharide linked murein units (pentapeptide crosslinked tetrapeptide (A2pm->D-ala) tetrapeptide corsslinked tetrapeptide (A2pm->D-ala)) (middle of chain)  (periplasm)
   Genes: WP_008914287.1 or WP_008915018.1 or WP_008916397.1 or WP_008916510.1

12. Murein D,D-carboxypeptidase (murein5px4px4p) (periplasm) (MDDCP2pp), EC 3.4.16.4
   H2O + Three disacharide linked murein units (pentapeptide crosslinked tetrapeptide (A2pm->D-ala) tetrapeptide corsslinked tetrapeptide (A2pm->D-ala)) (middle of chain) => D-Alanine + Three disacharide linked murein units (tetrapeptide crosslinked tetrapeptide (A2pm->D-ala) & tetrapeptide corsslinked tetrapeptide (A2pm->D-ala)) (middle of chain)  (periplasm)
   Genes: WP_008913973.1 or WP_008915015.1 or WP_008915160.1